TCA cycle in an organism or community that the file does not name
Subsystem of SRR9275277.asm1 (Gibbons-Lab/2021_microbiome_course_data), a genome-scale metabolic model of an organism or community that the file does not name. It holds 4 reactions and 8 genes.
The model file names no subsystems; reactions are grouped by the subsystem or pathway that their identifiers have in BiGG, VMH, KEGG or MetaCyc, so a group may be only a fragment of its pathway.

1. FRD5, EC 1.3.99.1
   Fumarate + Menaquinol 6 → Menaquinone 6 + Succinate  (cytosol)

2. 2-oxoglutarate synthase (rev) (OOR3r), EC 1.2.7.3
   2-Oxoglutarate + CoA + Oxidized ferredoxin → H+ + CO2 + Reduced ferredoxin + Succinyl-CoA  (cytosol)
   Genes: k141_57_14 and k141_57_15

3. Pyruvate carboxylase (PC), EC 6.4.1.1
   ATP + Bicarbonate + Pyruvate → ADP + H+ + Oxaloacetate + Phosphate  (cytosol)
   Genes: k141_14_34 or k141_23_7 or k141_23_8

4. Pyruvate dehydrogenase (dihydrolipoamide dehydrogenase) reversible (PDHcr), EC 1.8.1.4
   Dihydrolipoamide + NAD+ → H+ + Lipoamide + NADH  (cytosol)
   Genes: k141_16_234 or k141_23_30 or k141_70_31

Genes: k141_57_14, k141_57_15, k141_14_34, k141_23_7, k141_23_8, k141_16_234, k141_23_30, k141_70_31